Pentose phosphate pathway in an organism or community that the file does not name
Subsystem of GCF_001423055 (apachecolab/GEM-Generation-Pipeline), a genome-scale metabolic model of an organism or community that the file does not name. It holds 11 reactions and 16 genes.
The model file names no subsystems; reactions are grouped by the subsystem or pathway that their identifiers have in BiGG, VMH, KEGG or MetaCyc, so a group may be only a fragment of its pathway.

reaction | equation | compartment | EC | gene rule | PMID
2-dehydro-3-deoxy-phosphogluconate aldolase | 2-Dehydro-3-deoxy-D-gluconate 6-phosphate -> Glyceraldehyde 3-phosphate + Pyruvate | cytosol | 4.1.2.14, 4.1.2.55 | WP_055789492.1 | -
Transaldolase | Glyceraldehyde 3-phosphate + Sedoheptulose 7-phosphate <-> D-Erythrose 4-phosphate + D-Fructose 6-phosphate | cytosol | 2.2.1.2 | WP_055785018.1 or WP_055791983.1 | -
Transketolase | D-Erythrose 4-phosphate + D-Xylulose 5-phosphate <-> D-Fructose 6-phosphate + Glyceraldehyde 3-phosphate | cytosol | 2.2.1.1 | WP_055791986.1 or (WP_055789675.1 and WP_082481138.1) | -
Transketolase | Alpha-D-Ribose 5-phosphate + D-Xylulose 5-phosphate <-> Glyceraldehyde 3-phosphate + Sedoheptulose 7-phosphate | cytosol | 2.2.1.1 | WP_055791986.1 or (WP_055789675.1 and WP_082481138.1) | -
Beta-D-Glucose-6-phosphate NADP+ 1-oxoreductase | Beta D glucose 6 phosphate + NADP+ -> 6-phospho-D-glucono-1,5-lactone + H+ + NADPH | cytosol | 1.1.1.363, 1.1.1.49 | WP_055795028.1 or WP_200931025.1 | -
Glucose 6-phosphate dehydrogenase | D-Glucose 6-phosphate + NADP+ <-> 6-phospho-D-glucono-1,5-lactone + H+ + NADPH | cytosol | 1.1.1.363, 1.1.1.49 | WP_055785192.1 or WP_055791978.1 or WP_055795028.1 or WP_200931025.1 | -
6-phosphogluconolactonase | 6-phospho-D-glucono-1,5-lactone + H2O -> 6-Phospho-D-gluconate + H+ | cytosol | 3.1.1.31 | WP_055791971.1 | -
Phosphogluconate dehydrogenase | 6-Phospho-D-gluconate + NADP+ -> CO2 + NADPH + D-Ribulose 5-phosphate | cytosol | 1.1.1.351, 1.1.1.44 | WP_055784501.1 or WP_055793953.1 | -
Ribulose 5-phosphate 3-epimerase | D-Ribulose 5-phosphate <-> D-Xylulose 5-phosphate | cytosol | 5.1.3.1 | WP_055791839.1 | -
Phosphoketolase (xylulose-5-phosphate utilizing) | Phosphate + D-Xylulose 5-phosphate -> Acetyl phosphate + Glyceraldehyde 3-phosphate + H2O | cytosol | - | WP_157603065.1 | -
Ribose-5-phosphate isomerase | Alpha-D-Ribose 5-phosphate <-> D-Ribulose 5-phosphate | cytosol | 5.3.1.6 | WP_055792425.1 | -